One subsystem of CC (cumbof/muODE), a genome-scale metabolic model of an organism or community that the file does not name: 5 reactions and 2 genes.

- Glucose-1-phosphate ⇌ D-glucose-6-phosphate in the cytosol. alpha-D-Glucose 1-phosphate 1,6-phosphomutase (EC 5.4.2.2), encoded by CP102277_1_629. KEGG R08639; MetaNetX MNXR102548.
- Ribose 1-phosphate ⇌ ribose-5-phosphate in the cytosol. D-Ribose 1,5-phosphomutase (EC 5.4.2.7), encoded by CP102277_1_2286 or CP102277_1_629. MetaNetX MNXR106810.
- alpha-D-Hexose 1-phosphate ⇌ alpha-D-Hexose 6-phosphate in the cytosol. alpha-D-Hexose 1-phosphate 1,6-phosphomutase (EC 5.4.2.2), encoded by CP102277_1_629. KEGG R03319; MetaNetX MNXR108091.
- Glucose-1-phosphate ⇌ beta-D-Glucose 6-phosphate in the cytosol. alpha-D-glucose 1,6-phosphomutase (EC 5.4.2.2), encoded by CP102277_1_629.
- Ribose 1-phosphate ⇌ alpha-D-Ribose 5-phosphate in the cytosol. D-Ribose 1,5-phosphomutase (EC 5.4.2.7), encoded by CP102277_1_2286 or CP102277_1_629.

Subsystem: UDP-alpha-D-glucose biosynthesis I